One subsystem of Roseibacterium-elongatum (paromita98/RECONSTRUCTION-OF-GENOME-SCALE-METABOLIC-MODEL), a genome-scale metabolic model of Roseicyclus elongatus: 5 reactions and 2 genes.

1. alpha,alpha-Trehalose-6-phosphate phosphoglucohydrolase, EC 3.2.1.93
   H2O + Trehalose 6-phosphate → D-Glucose + D-glucose-6-phosphate  (cytosol)
   Genes: NZ_CP004372_1_2685409_2683859 or NZ_CP004372_1_2940575_2938971

2. ATP:D-glucose 6-phosphotransferase, EC 2.7.1.1, 2.7.1.2
   D-Glucose + ATP → H+ + ADP + D-glucose-6-phosphate  (cytosol)

3. R06113, EC 3.2.1.93
   H2O + Trehalose 6-phosphate → beta-D-Glucose + beta-D-Glucose 6-phosphate  (cytosol)
   Genes: NZ_CP004372_1_2685409_2683859 or NZ_CP004372_1_2940575_2938971

4. ATP:beta-D-glucose 6-phosphotransferase, EC 2.7.1.1, 2.7.1.2
   beta-D-Glucose + ATP → H+ + ADP + beta-D-Glucose 6-phosphate  (cytosol)

5. ATP:alpha-D-glucose 6-phosphotransferase, EC 2.7.1.1, 2.7.1.2
   ATP + ALPHA-D-GLUCOSE → H+ + ADP + 6-O-phosphonato-alpha-D-glucopyranose  (cytosol)

Genes: NZ_CP004372_1_2685409_2683859, NZ_CP004372_1_2940575_2938971

Subsystem: trehalose degradation I (low osmolarity)